One subsystem of Path2Models BMID000000142162, a genome-scale metabolic model of Natronomonas moolapensis (strain DSM 18674 / JCM 14361 / 8.8.11): 8 reactions and 7 genes.
The model assigns no subsystems; reactions are grouped by the KEGG pathway of their KEGG reaction, so a group may be only a fragment of its pathway. Arrows are two-way because the pipeline did not curate directions.

reaction | equation | compartment | EC | gene rule | PMID
Thiamin hydrolase | H2O + Thiamine ⇌ H(+) + 4-amino-5-hydroxymethyl-2-methylpyrimidine + 5-(2-hydroxyethyl)-4-methylthiazole | intracellular | 3.5.99.2 | NMLP_RS04020 [Nmlp_1839] or tenA [Nmlp_2310] | -
ATP:4-amino-5-hydroxymethyl-2-methylpyrimidine 5-phosphotransferase | H(+) + ADP + 4-amino-2-methyl-5-phosphonatomethylpyrimidine(2-) ⇌ ATP + 4-amino-5-hydroxymethyl-2-methylpyrimidine | intracellular | 2.7.1.49 | thiD [Nmlp_3884] | -
ATP:4-methyl-5-(2-hydroxyethyl)-thiazole 2-phosphotransferase | H(+) + ADP + 4-methyl-5-(2-phosphonatooxyethyl)thiazole(2-) ⇌ ATP + 5-(2-hydroxyethyl)-4-methylthiazole | intracellular | 2.7.1.50 | thiM [Nmlp_1983] | -
L-cysteine:[ThiI] sulfurtransferase | L-cysteine zwitterion + [Enzyme]-cysteine ⇌ L-alanine zwitterion + [Enzyme]-S-sulfanylcysteine | intracellular | 2.8.1.7 | NMLP_RS02790 [Nmlp_1568] | -
ATP:4-amino-2-methyl-5-phosphomethylpyrimidine phosphotransferase | 2-Methyl-4-amino-5-hydroxymethylpyrimidine diphosphate + ADP ⇌ ATP + 4-amino-2-methyl-5-phosphonatomethylpyrimidine(2-) | intracellular | 2.7.4.7 | thiD [Nmlp_3884] | -
2-methyl-4-amino-5-hydroxymethylpyrimidine-diphosphate:4-methyl-5-(2-phosphoethyl)-thiazole 2-methyl-4-aminopyridine-5-methenyltransferase | H(+) + 2-Methyl-4-amino-5-hydroxymethylpyrimidine diphosphate + 4-methyl-5-(2-phosphonatooxyethyl)thiazole(2-) ⇌ diphosphate(3-) + thiamine(1+) monophosphate(2-) | intracellular | 2.5.1.3 | thiE [Nmlp_1984] | -
ATP:thiamin-phosphate phosphotransferase | ATP + thiamine(1+) monophosphate(2-) ⇌ ADP + Thiamine diphosphate | intracellular | 2.7.4.16 | thiL [Nmlp_1170] | -
Thiamin diphosphate phosphohydrolase | H2O + Thiamine diphosphate ⇌ H(+) + thiamine(1+) monophosphate(2-) + phosphate | intracellular | 3.6.1.15 | thiL [Nmlp_1170] | -

Subsystem: Thiamine metabolism